One subsystem of AGORA2 Escherichia coli HM27, a genome-scale metabolic model of Escherichia coli HM27, version 2.01: 28 reactions and 22 genes.

- 2-Octaprenyl-3-methyl-6-methoxy-1,4-benzoquinone + NADPH + O2 => H2O + NADP+ + 2-Octaprenyl-3-methyl-5-hydroxy-6-methoxy-1,4-benzoquinone in the cytosol. oxidoreductase (EC 1.14.13.-), encoded by WP_000184544.1 or HM27_RS12715 or HM27_RS05845.
- S-Adenosyl-L-methionine + 2-Octaprenyl-3-methyl-5-hydroxy-6-methoxy-1,4-benzoquinone <=> S-Adenosyl-L-homocysteine + Ubiquinone-8 in the cytosol. 3-demethylubiquinone-9 3-o-methyltransferase (EC 2.1.1.64), encoded by HM27_RS21125.
- S-Adenosyl-L-homocysteine + Menaquinol 7 + NADP+ => 2-Demethylmenaquinone 7 + S-Adenosyl-L-methionine + NADPH in the cytosol. S-adenosylmethione,2-demthylmenaquinone methyltransferase (menaquinone 7), no gene assigned.
- 2-Demethylmenaquinone 7 + CO2 + NADH + Diphosphate => 1,4-Dihydroxy-2-naphthoate + all-trans-Heptaprenyl diphosphate + NAD+ in the cytosol. 1,4-dihydroxy-2-naphthoate polyprenyltransferase (EC 2.5.1.74), no gene assigned.
- 1,4-Dihydroxy-2-naphthoate + all-trans-Octaprenyl diphosphate => 2-Demethylmenaquinone 8 + CO2 + H+ + Diphosphate in the cytosol. 1,4-dihydroxy-2-naphthoate octaprenyltransferase, no gene assigned.
- 2-Demethylmenaquinone 8 + S-Adenosyl-L-methionine <=> S-Adenosyl-L-homocysteine + H+ + Menaquinone 8 in the cytosol. S-adenosylmethione:2-demthylmenaquinone methyltransferase (menaquinone 8), no gene assigned.
- 1,4-Dihydroxy-2-naphthoate + H+ + all-trans-Octaprenyl diphosphate => 2-Demethylmenaquinol 8 + CO2 + Diphosphate in the cytosol. 1,4-dihydroxy-2-naphthoate octaprenyltransferase (EC 2.5.1.74), no gene assigned.
- 2-Demethylmenaquinol 8 + S-Adenosyl-L-methionine => S-Adenosyl-L-homocysteine + H+ + Menaquinol 8 in the cytosol. S-adenosylmethione:2-demthylmenaquinole methyltransferase (menaquinone 8) (EC 2.1.1.163), no gene assigned.
- 2-Octaprenyl-3-methyl-5-hydroxy-6-methoxy-1,4-benzoquinol + S-Adenosyl-L-methionine => S-Adenosyl-L-homocysteine + H+ + Ubiquinol-8 in the cytosol. 3-Dimethylubiquinonol 3-methyltransferase (EC 2.1.1.64), no gene assigned.
- 2-Octaprenyl-6-hydroxyphenol + S-Adenosyl-L-methionine => 2-Octaprenyl-6-methoxyphenol + S-Adenosyl-L-homocysteine + H+ in the cytosol. 2-octaprenyl-6-hydroxyphenol methylase (EC 2.1.1.222, 2.1.1.64), encoded by HM27_RS21125.
- 2-Octaprenyl-6-methoxyphenol + O2 => 2-Octaprenyl-6-methoxy-1,4-benzoquinone + H2O in the cytosol. 2-octaprenyl-6-methoxyphenol hydroxylase (EC 1.14.13.-), encoded by HM27_RS18460.
- 2-Octaprenyl-6-methoxyphenol + 2 ATP + 3 H2O + NAD+ => 2-Octaprenyl-6-methoxy-1,4-benzoquinol + 2 ADP + 3 H+ + NADH + 2 phosphate in the cytosol. 2-octaprenyl-6-methoxyphenol hydroxylase (anaerobic) (EC 1.14.13.-), no gene assigned.
- 2-Octaprenyl-6-methoxy-1,4-benzoquinol + S-Adenosyl-L-methionine => 2-Octaprenyl-3-methyl-6-methoxy- 1,4-benzoquinol + S-Adenosyl-L-homocysteine + H+ in the cytosol. 2-Octaprenyl-6-methoxy-benzoquinol methylase (EC 2.1.1.201), no gene assigned.
- 2-Octaprenyl-3-methyl-6-methoxy- 1,4-benzoquinol + 2 ATP + 3 H2O + NAD+ => 2-Octaprenyl-3-methyl-5-hydroxy-6-methoxy-1,4-benzoquinol + 2 ADP + 3 H+ + NADH + 2 phosphate in the cytosol. 2-Octaprenyl-3-methyl-6-methoxy-1,4-benzoquinol hydroxylase (anaerobic) (EC 1.14.13.-), no gene assigned.
- chorismate => 4-hydroxybenzoate + Pyruvate in the cytosol. Chorismate pyruvate lyase (EC 4.1.3.40), encoded by (HM27_RS22940 or WP_000019227.1) or WP_071525864.1.
- 4-hydroxybenzoate + all-trans-Octaprenyl diphosphate => 3-Octaprenyl-4-hydroxybenzoate + Diphosphate in the cytosol. Hydroxybenzoate octaprenyltransferase (EC 2.5.1.39), encoded by HM27_RS22945.
- 3-Octaprenyl-4-hydroxybenzoate + H+ => 2-Octaprenylphenol + CO2 in the cytosol. Octaprenyl-hydroxybenzoate decarboxylase (EC 4.1.1.-), encoded by HM27_RS04425 or HM27_RS20905.
- 2-Octaprenylphenol + H+ + NADPH + O2 => 2-Octaprenyl-6-hydroxyphenol + H2O + NADP+ in the cytosol. R04987 (EC 1.14.13.-), encoded by HM27_RS04395.
- 2-Octaprenylphenol + 2 ATP + 3 H2O + NAD+ => 2-Octaprenyl-6-hydroxyphenol + 2 ADP + 3 H+ + NADH + 2 phosphate in the cytosol. 2-Octaprenylphenol hydroxylase (anaerobic), no gene assigned.
- 2-Oxoglutarate + H+ + Isochorismate <=> 2-Succinyl-6-hydroxy-2,4-cyclohexadiene-1-carboxylate + CO2 + Pyruvate in the cytosol. 2 succinyl 6 hydroxy 2 4 cyclohexadiene 1 carboxylate synthase (EC 4.2.99.20, 2.2.1.9), no gene assigned.
- 2-Succinyl-6-hydroxy-2,4-cyclohexadiene-1-carboxylate => H2O + o-Succinylbenzoate in the cytosol. O-succinylbenzoate-CoA synthase (EC 4.2.1.-), encoded by WP_001255577.1 or HM27_RS19705.
- ATP + CoA + o-Succinylbenzoate => AMP + Diphosphate + O-Succinylbenzoyl-CoA in the cytosol. o-succinylbenzoate-CoA ligase (EC 6.2.1.26), encoded by HM27_RS19700.
- H+ + O-Succinylbenzoyl-CoA => 1,4-Dihydroxy-2-naphthoyl-CoA + H2O in the cytosol. 1,4-dihydroxy-2-naphthoyl-CoA synthase, encoded by HM27_RS19710.
- 1,4-Dihydroxy-2-naphthoyl-CoA + H2O => CoA + 1,4-Dihydroxy-2-naphthoate + H+ in the cytosol. 1,4-dihydroxy-2-naphthoyl-CoA hydrolase, no gene assigned.
- O-Succinylbenzoyl-CoA => CoA + 1,4-Dihydroxy-2-naphthoate in the cytosol. naphthoate synthase (EC 4.1.3.36), encoded by HM27_RS19710.
- chorismate <=> Isochorismate in the cytosol. isochorismate synthase (EC 5.4.99.6), encoded by HM27_RS19725 or HM27_RS17315 or (WP_001298341.1 or HM27_RS19725) or (HM27_RS19725 or WP_001298341.1).
- 2-Oxoglutarate + H+ + Isochorismate => 2-Succinyl-5-enolpyruvyl-6-hydroxy-3-cyclohexene-1-carboxylate + CO2 in the cytosol. 2-succinyl-5-enolpyruvyl-6-hydroxy-3-cyclohexene-1-carboxylic-acid synthase (EC 2.2.1.9), encoded by HM27_RS19720.
- 2-Succinyl-5-enolpyruvyl-6-hydroxy-3-cyclohexene-1-carboxylate => 2-Succinyl-6-hydroxy-2,4-cyclohexadiene-1-carboxylate + Pyruvate in the cytosol. 2-succinyl-6-hydroxy-2,4-cyclohexadiene-1-carboxylate synthase (EC 4.2.99.20), encoded by WP_001467972.1 or HM27_RS19715.

Genes: WP_000184544.1, HM27_RS12715, HM27_RS05845, HM27_RS18460, HM27_RS22940, WP_000019227.1, WP_071525864.1, HM27_RS19710, HM27_RS21125, HM27_RS22945, HM27_RS19725, HM27_RS17315, WP_001298341.1, HM27_RS04395, HM27_RS04425, HM27_RS20905, HM27_RS19720, WP_001467972.1, HM27_RS19715, HM27_RS19700, WP_001255577.1, HM27_RS19705

Subsystem: Ubiquinone and other terpenoid-quinone biosynthesis